Glutathione metabolism in Limosilactobacillus mucosae LM1
Subsystem of KBase model GCF_000248095.2, a genome-scale metabolic model of Limosilactobacillus mucosae LM1. It holds 3 reactions and 6 genes.
The model file names no subsystems; reactions are grouped by the subsystem or pathway that their identifiers have in BiGG, VMH, KEGG or MetaCyc, so a group may be only a fragment of its pathway.

reaction | equation | compartment | EC | gene rule | PMID
L-cysteinylglycine dipeptidase | H2O + Cys-Gly ⇌ Glycine + L-Cysteine | cytosol | 3.4.11.1, 3.4.11.2, 3.4.11.23 | LBLM1_RS02055 or LBLM1_RS03470 | -
L-Glutamate:L-cysteine gamma-ligase (ADP-forming) | ATP + L-Glutamate + L-Cysteine → ADP + Phosphate + H+ + gamma-Glutamylcysteine | cytosol | 6.3.2.2 | LBLM1_RS07485 and LBLM1_RS05270 and LBLM1_RS02010 and LBLM1_RS04955 | -
glutathione gamma-glutamylaminopeptidase | L-Glutamate + Cys-Gly → H2O + GSH | cytosol | 2.3.2.2, 3.4.19.13 | - | -